Glycolysis / Gluconeogenesis in Mycobacterium tuberculosis UT205
Subsystem of Path2Models BMID000000142396, a genome-scale metabolic model of Mycobacterium tuberculosis UT205. It holds 37 reactions and 42 genes.
The model assigns no subsystems; reactions are grouped by the KEGG pathway of their KEGG reaction, so a group may be only a fragment of its pathway. Arrows are two-way because the pipeline did not curate directions.

1. D-fructose-1,6-bisphosphate D-glyceraldehyde-3-phosphate-lyase (glycerone-phosphate-forming), EC 4.1.2.13
   D-fructofuranose 1,6-bisphosphate(4-) <=> D-glyceraldehyde 3-phosphate + glycerone phosphate  (intracellular)
   Genes: UDA_0363c

2. D-glyceraldehyde-3-phosphate:NAD+ oxidoreductase (phosphorylating), EC 1.2.1.12, 1.2.1.13, 1.2.1.59
   H(+) + NADH(2-) + 3-phosphonato-D-glyceroyl phosphate(4-) <=> D-glyceraldehyde 3-phosphate + NAD(+) + phosphate  (intracellular)
   Genes: UDA_1436

3. D-glyceraldehyde-3-phosphate aldose-ketose-isomerase, EC 5.3.1.1
   glycerone phosphate <=> D-glyceraldehyde 3-phosphate  (intracellular)
   Genes: UDA_1438

4. D-glyceraldehyde-3-phosphate:NADP+ oxidoreductase (phosphorylating), EC 1.2.1.13, 1.2.1.59
   H(+) + 3-phosphonato-D-glyceroyl phosphate(4-) + NADPH <=> NADP(+) + D-glyceraldehyde 3-phosphate + phosphate  (intracellular)
   Genes: UDA_1436

5. Ethanol:NADP+ oxidoreductase, EC 1.1.1.1, 1.1.1.184, 1.1.1.191, 1.1.1.2, 1.1.1.21, 1.1.1.215, 1.1.1.263, 1.1.1.265, 1.1.1.283, 1.1.1.71, 1.1.1.72, 1.1.1.79, 1.1.1.91
   H(+) + NADPH + acetaldehyde <=> ethanol + NADP(+)  (intracellular)
   Genes: UDA_0761c or UDA_1862 or UDA_3086

6. ethanol:NAD+ oxidoreductase, EC 1.1.1.1, 1.1.1.6, 1.1.1.71, 1.1.1.78
   H(+) + NADH(2-) + acetaldehyde <=> ethanol + NAD(+)  (intracellular)
   Genes: UDA_0761c or UDA_1862 or UDA_3086

7. ethanol:cytochrome c oxidoreductase, EC 1.1.2.8
   2 H(+) + 2 ferrocytochrome c + acetaldehyde <=> 2 ferricytochrome c + ethanol  (intracellular)
   Genes: UDA_0761c or UDA_1862 or UDA_3086

8. ethanol:cytochrome c oxidoreductase, EC 1.1.2.7
   2 H(+) + 2 a reduced cytochrome cL + acetaldehyde <=> ethanol + 2 Cytochrome cL  (intracellular)
   Genes: UDA_0761c or UDA_1862 or UDA_3086

9. enzyme N6-(dihydrolipoyl)lysine:NAD+ oxidoreductase, EC 1.8.1.4
   H(+) + NADH(2-) + Enzyme N6-(lipoyl)lysine <=> dihydrolipoylprotein + NAD(+)  (intracellular)
   Genes: UDA_0462 or UDA_0794c or UDA_3303c or UDA_2215 or UDA_2454c or UDA_2455c or UDA_0843 or UDA_2241 or UDA_2495c or UDA_2496c or UDA_2497c

10. acetyl-CoA:enzyme N6-(dihydrolipoyl)lysine S-acetyltransferase, EC 2.3.1.12
   dihydrolipoylprotein + acetyl-CoA(4-) <=> CoA + [Dihydrolipoyllysine-residue acetyltransferase] S-acetyldihydrolipoyllysine  (intracellular)
   Genes: UDA_2495c or UDA_0462 or UDA_0794c or UDA_0843 or UDA_2241 or UDA_2496c or UDA_2497c or UDA_3303c

11. R03270, EC 1.2.4.1
   H(+) + [Dihydrolipoyllysine-residue acetyltransferase] S-acetyldihydrolipoyllysine + Thiamine diphosphate <=> 2-Hydroxyethyl-ThPP + Enzyme N6-(lipoyl)lysine  (intracellular)
   Genes: UDA_0843 or UDA_2241 or UDA_2496c or UDA_2497c or UDA_0462 or UDA_0794c or UDA_2495c or UDA_3303c

12. pyruvate:thiamin diphosphate acetaldehydetransferase (decarboxylating), EC 1.2.4.1, 2.2.1.6, 4.1.1.1
   H(+) + H(+) + pyruvate + Thiamine diphosphate <=> CO(2) + 2-Hydroxyethyl-ThPP  (intracellular)
   Genes: UDA_0843 or UDA_2241 or UDA_2496c or UDA_2497c or UDA_1820 or UDA_3002c or UDA_3003c or UDA_3470c or UDA_3509c or UDA_0462 or UDA_0794c or UDA_2495c or UDA_3303c

13. GTP:oxaloacetate carboxy-lyase (adding GTP;phosphoenolpyruvate-forming), EC 4.1.1.32
   H(+) + oxaloacetate + GTP <=> CO(2) + GDP(2-) + phosphoenolpyruvate  (intracellular)
   Genes: UDA_0211

14. ITP:oxaloacetate carboxy-lyase (adding ITP; phosphoenolpyruvate-forming), EC 4.1.1.32, 4.1.1.49
   H(+) + CO(2) + phosphoenolpyruvate + IDP <=> ITP(3-) + oxaloacetate  (intracellular)
   Genes: UDA_0211

15. ATP:oxaloacetate carboxy-lyase (transphosphorylating;phosphoenolpyruvate-forming), EC 4.1.1.49
   CO(2) + ADP + phosphoenolpyruvate <=> ATP + oxaloacetate  (intracellular)
   Genes: UDA_0211

16. pyruvate:ferredoxin 2-oxidoreductase (CoA-acetylating), EC 1.2.7.-, 1.2.7.1
   H(+) + CO(2) + reduced ferredoxin + acetyl-CoA(4-) <=> CoA + oxidized ferredoxin + pyruvate  (intracellular)
   Genes: UDA_0462 or UDA_0794c or UDA_0843 or UDA_2241 or UDA_2495c or UDA_2496c or UDA_2497c or UDA_3303c

17. ATP:pyruvate 2-O-phosphotransferase, EC 2.7.1.40
   pyruvate + ATP <=> H(+) + ADP + phosphoenolpyruvate  (intracellular)
   Genes: UDA_1617 or UDA_2445c

18. 2-phospho-D-glycerate hydro-lyase (phosphoenolpyruvate-forming), EC 4.2.1.11
   H2O + phosphoenolpyruvate <=> 2-phospho-D-glycerate  (intracellular)
   Genes: UDA_1023

19. 2-Phospho-D-glycerate 2,3-phosphomutase, EC 5.4.2.1, 5.4.2.4
   3-phospho-D-glycerate <=> 2-phospho-D-glycerate  (intracellular)
   Genes: UDA_0489 or UDA_2228c or UDA_2419c or UDA_3214 or UDA_3837c

20. (S)-Lactate:NAD+ oxidoreductase, EC 1.1.1.27
   H(+) + NADH(2-) + pyruvate <=> (S)-lactate + NAD(+)  (intracellular)
   Genes: UDA_0694 or UDA_1872c

21. ATP:D-fructose-6-phosphate 1-phosphotransferase, EC 2.7.1.11
   H(+) + D-fructofuranose 1,6-bisphosphate(4-) + ADP <=> ATP + beta-D-fructofuranose 6-phosphate(2-)  (intracellular)
   Genes: UDA_2029c or UDA_3010c or UDA_1099c

22. D-Fructose-1,6-bisphosphate 1-phosphohydrolase, EC 3.1.3.11
   H2O + D-fructofuranose 1,6-bisphosphate(4-) <=> beta-D-fructofuranose 6-phosphate(2-) + phosphate  (intracellular)
   Genes: UDA_1099c or UDA_2029c or UDA_3010c

23. alpha-D-Glucose 6-phosphate ketol-isomerase, EC 5.3.1.9
   beta-D-fructofuranose 6-phosphate(2-) <=> alpha-D-glucose 6-phosphate(2-)  (intracellular)
   Genes: UDA_0946c

24. alpha-D-Glucose 1-phosphate 1,6-phosphomutase, EC 5.4.2.10, 5.4.2.2, 5.4.2.5, 5.4.2.6, 5.4.2.8
   alpha-D-glucose 6-phosphate(2-) <=> alpha-D-glucose 1-phosphate(2-)  (intracellular)
   Genes: UDA_3068c

25. alpha-D-Glucose 6-phosphate ketol-isomerase, EC 5.1.3.15, 5.3.1.9
   alpha-D-glucose 6-phosphate(2-) <=> beta-D-glucose 6-phosphate(2-)  (intracellular)
   Genes: UDA_0946c

26. D-glucose-6-phosphate aldose-ketose-isomerase, EC 5.3.1.9
   beta-D-fructofuranose 6-phosphate(2-) <=> beta-D-glucose 6-phosphate(2-)  (intracellular)
   Genes: UDA_0946c

27. ATP:beta-D-glucose 6-phosphotransferase, EC 2.7.1.1, 2.7.1.2
   H(+) + beta-D-glucose 6-phosphate(2-) + ADP <=> beta-D-glucose + ATP  (intracellular)
   Genes: UDA_0650 or UDA_2702

28. Polyphosphate:D-glucose 6-phosphotransferase, EC 2.7.1.63
   beta-D-glucose + an oligophosphate <=> an oligophosphate + beta-D-glucose 6-phosphate(2-)  (intracellular)
   Genes: UDA_2702 or UDA_0650

29. Polyphosphate:D-glucose 6-phosphotransferase, EC 2.7.1.63
   an oligophosphate + alpha-D-glucose <=> an oligophosphate + alpha-D-glucose 6-phosphate(2-)  (intracellular)
   Genes: UDA_2702 or UDA_0650

30. ATP:alpha-D-glucose 6-phosphotransferase, EC 2.7.1.1, 2.7.1.2
   H(+) + alpha-D-glucose 6-phosphate(2-) + ADP <=> ATP + alpha-D-glucose  (intracellular)
   Genes: UDA_0650 or UDA_2702

31. alpha-D-Glucose 6-phosphate phosphohydrolase, EC 3.1.3.9
   H2O + alpha-D-glucose 6-phosphate(2-) <=> phosphate + alpha-D-glucose  (intracellular)
   Genes: UDA_0650 or UDA_2702

32. ADP:D-glucose 6-phosphotransferase, EC 2.7.1.147
   H(+) + AMP + alpha-D-glucose 6-phosphate(2-) <=> ADP + alpha-D-glucose  (intracellular)
   Genes: UDA_0650 or UDA_2702

33. ADP:D-glucose 6-phosphotransferase, EC 2.7.1.147
   H(+) + AMP + beta-D-glucose 6-phosphate(2-) <=> beta-D-glucose + ADP  (intracellular)
   Genes: UDA_0650 or UDA_2702

34. ADP:D-fructose-6-phosphate 1-phosphotransferase, EC 2.7.1.146
   H(+) + AMP + D-fructofuranose 1,6-bisphosphate(4-) <=> ADP + beta-D-fructofuranose 6-phosphate(2-)  (intracellular)
   Genes: UDA_1099c or UDA_2029c or UDA_3010c

35. ATP:3-phospho-D-glycerate 1-phosphotransferase, EC 2.7.2.3
   3-phosphonato-D-glyceroyl phosphate(4-) + ADP <=> 3-phospho-D-glycerate + ATP  (intracellular)
   Genes: UDA_1437

36. Acetate:CoA ligase (AMP-forming), EC 6.2.1.1
   diphosphate(3-) + AMP + acetyl-CoA(4-) <=> CoA + acetate + ATP  (intracellular)
   Genes: UDA_3667

37. Acetate:CoA ligase (ADP-forming), EC 6.2.1.13
   CoA + acetate + ATP <=> acetyl-CoA(4-) + ADP + phosphate  (intracellular)
   Genes: UDA_3667

Genes: UDA_0363c, UDA_0761c, UDA_1862, UDA_3086, UDA_0843, UDA_2241, UDA_2496c, UDA_2497c, UDA_1820, UDA_3002c, UDA_3003c, UDA_3470c, UDA_3509c, UDA_0462, UDA_0794c, UDA_2495c, UDA_3303c, UDA_1617, UDA_2445c, UDA_1023, UDA_0489, UDA_2228c, UDA_2419c, UDA_3214, UDA_3837c, UDA_1436, UDA_1438, UDA_2029c, UDA_3010c, UDA_1099c, UDA_0946c, UDA_3068c, UDA_0650, UDA_2702, UDA_2215, UDA_2454c, UDA_2455c, UDA_1437, UDA_0211, UDA_3667, UDA_0694, UDA_1872c